A KEGG organism pathway
Organism: Salmonella enterica subsp. enterica serovar Enteritidis EC20090531 (Prokaryotes > Bacteria > Enterobacteria > Salmonella)
Projected from a reference pathway through KEGG orthologs, so not all of it need apply to this organism.

Reaction sequence 1
Step 1: Malonyl-[acyl-carrier protein] => Malonyl-[acp] methyl ester. S-Adenosyl-L-methionine + Malonyl-[acyl-carrier protein] <=> S-Adenosyl-L-homocysteine + Malonyl-[acp] methyl ester (R09543, EC 2.1.1.197). Catalysed by malonyl-CoA O-methyltransferase: AU40_04255.
Step 2: Malonyl-[acp] methyl ester => 3-Ketoglutaryl-[acp] methyl ester. Malonyl-[acp] methyl ester + Malonyl-[acyl-carrier protein] <=> 3-Ketoglutaryl-[acp] methyl ester + CO2 + Acyl-carrier protein (R10115, EC 2.3.1.179, 2.3.1.41). Catalysed by 3-oxoacyl-[acyl-carrier-protein] synthase I: AU40_13370; 3-oxoacyl-[acyl-carrier-protein] synthase II: AU40_10715.
Step 3: 3-Ketoglutaryl-[acp] methyl ester => 3-Hydroxyglutaryl-[acp] methyl ester. 3-Ketoglutaryl-[acp] methyl ester + NADPH + H+ <=> 3-Hydroxyglutaryl-[acp] methyl ester + NADP+ (R10116, EC 1.1.1.100). Catalysed by 3-oxoacyl-[acyl-carrier protein] reductase: fabG (AU40_10730).
Step 4: 3-Hydroxyglutaryl-[acp] methyl ester => Enoylglutaryl-[acp] methyl ester. 3-Hydroxyglutaryl-[acp] methyl ester <=> Enoylglutaryl-[acp] methyl ester + H2O (R10117, EC 4.2.1.59). Catalysed by 3-hydroxyacyl-[acyl-carrier-protein] dehydratase: AU40_01325.
Step 5: Enoylglutaryl-[acp] methyl ester => Glutaryl-[acp] methyl ester. Enoylglutaryl-[acp] methyl ester + NADPH + H+ <=> Glutaryl-[acp] methyl ester + NADP+ (R10118, EC 1.3.1.10). Catalysed by enoyl-[acyl-carrier protein] reductase I: AU40_07760.
Step 6: Glutaryl-[acp] methyl ester => 3-Ketopimeloyl-[acp] methyl ester. Glutaryl-[acp] methyl ester + Malonyl-[acyl-carrier protein] <=> 3-Ketopimeloyl-[acp] methyl ester + CO2 + Acyl-carrier protein (R10119, EC 2.3.1.179, 2.3.1.41). Catalysed by 3-oxoacyl-[acyl-carrier-protein] synthase I: AU40_13370; 3-oxoacyl-[acyl-carrier-protein] synthase II: AU40_10715.
Step 7: 3-Ketopimeloyl-[acp] methyl ester => 3-Hydroxypimeloyl-[acp] methyl ester. 3-Ketopimeloyl-[acp] methyl ester + NADPH + H+ <=> 3-Hydroxypimeloyl-[acp] methyl ester + NADP+ (R10120, EC 1.1.1.100). Catalysed by 3-oxoacyl-[acyl-carrier protein] reductase: fabG.
Step 8: 3-Hydroxypimeloyl-[acp] methyl ester => Enoylpimeloyl-[acp] methyl ester. 3-Hydroxypimeloyl-[acp] methyl ester <=> Enoylpimeloyl-[acp] methyl ester + H2O (R10121, EC 4.2.1.59). Catalysed by 3-hydroxyacyl-[acyl-carrier-protein] dehydratase: AU40_01325.
Step 9: Enoylpimeloyl-[acp] methyl ester => Pimeloyl-[acyl-carrier protein] methyl ester. Enoylpimeloyl-[acp] methyl ester + NADPH + H+ <=> Pimeloyl-[acyl-carrier protein] methyl ester + NADP+ (R10122, EC 1.3.1.10). Catalysed by enoyl-[acyl-carrier protein] reductase I: AU40_07760.
Step 10: Pimeloyl-[acyl-carrier protein] methyl ester => Pimeloyl-[acyl-carrier protein]. Pimeloyl-[acyl-carrier protein] methyl ester + H2O <=> Pimeloyl-[acyl-carrier protein] + Methanol (R09725, EC 3.1.1.85). Catalysed by pimeloyl-[acyl-carrier protein] methyl ester esterase: AU40_19180.

Reaction sequence 2
Step 1: Pimeloyl-[acyl-carrier protein] => 8-Amino-7-oxononanoate. Pimeloyl-[acyl-carrier protein] + L-Alanine <=> 8-Amino-7-oxononanoate + Acyl-carrier protein + CO2 (R10124, EC 2.3.1.47). Catalysed by 8-amino-7-oxononanoate synthase: AU40_04250.
Step 2: New starting compound: Pimeloyl-CoA => 8-Amino-7-oxononanoate. Pimeloyl-CoA + L-Alanine <=> 8-Amino-7-oxononanoate + CoA + CO2 (R03210, EC 2.3.1.47). Catalysed by 8-amino-7-oxononanoate synthase: AU40_04250.
Step 3: 8-Amino-7-oxononanoate => 7,8-Diaminononanoate. S-Adenosyl-L-methionine + 8-Amino-7-oxononanoate <=> S-Adenosyl-4-methylthio-2-oxobutanoate + 7,8-Diaminononanoate (R03231, EC 2.6.1.62). Catalysed by adenosylmethionine---8-amino-7-oxononanoate aminotransferase: AU40_04240.
Step 4: 7,8-Diaminononanoate => Dethiobiotin. ATP + 7,8-Diaminononanoate + CO2 <=> ADP + Orthophosphate + Dethiobiotin (R03182, EC 6.3.3.3). Catalysed by dethiobiotin synthetase: bioD (AU40_04260), AU40_09025.
Step 5: Dethiobiotin => Biotin. Dethiobiotin + Sulfur donor + 2 S-Adenosyl-L-methionine + 2 e- + 2 H+ <=> Biotin + 2 L-Methionine + 2 5'-Deoxyadenosine (R01078, EC 2.8.1.6). Catalysed by biotin synthase: AU40_04245.

Further reactions
- 8-Amino-7-(carboxyamino)nonanoate => Dethiobiotin. 8-Amino-7-(carboxyamino)nonanoate + ATP <=> Dethiobiotin + ADP + Orthophosphate (R12934, EC 6.3.3.3). Catalysed by dethiobiotin synthetase: bioD, AU40_09025.
- Biotin => Biotinyl-5'-AMP. ATP + Biotin <=> Diphosphate + Biotinyl-5'-AMP (R01074, EC 6.3.4.15). Catalysed by BirA family transcriptional regulator, biotin operon repressor / biotin---[acetyl-CoA-carboxylase] ligase: AU40_22695.
- Biotinyl-5'-AMP => Holo-[carboxylase]. Biotinyl-5'-AMP + Apo-[carboxylase] <=> AMP + Holo-[carboxylase] (R05145, EC 6.3.4.15). Catalysed by BirA family transcriptional regulator, biotin operon repressor / biotin---[acetyl-CoA-carboxylase] ligase: AU40_22695.
- Biotin sulfoxide => Biotin. Biotin sulfoxide + NADPH + H+ <=> Biotin + NADP+ + H2O (R10127, EC 1.-.-.-). Catalysed by biotin/methionine sulfoxide reductase: AU40_19930.

This pathway is Biotin metabolism - Salmonella enterica subsp. enterica serovar Enteritidis EC20090531.
KEGG pathway senq00780
Class: Metabolism > Metabolism of cofactors and vitamins

Biotin (vitamin H or vitamin B7) is the essential cofactor of biotin-dependent carboxylases, such as pyruvate carboxylase and acetyl-CoA carboxylase. Mammals cannot synthesize biotin, while in bacteria, fungi, and plants it is synthesized from pimelate thioester through different pathways. In E. coli and many organisms, pimelate thioester is derived from malonyl-ACP. The pathway starts with the methylation to malonyl-ACP methyl ester, followed by the fatty acid chain elongation cycle to form pimeloyl-ACP methyl ester, which is then demethylated to form pimeloyl-ACP. Pimeloyl-ACP is converted to biotin through the final four steps in the biotin bicyclic ring assembly, which are conserved among biotin-producing organisms. In B. subtilis, biotin is derived from pimeloyl-ACP formed by oxidative cleavage of long-chain acyl-ACPs. Some bacteria synthesize biotin from pimeloyl-CoA derived from pimelate. Biotin is covalently attached to biotin-dependent carboxylase by biotin protein ligase, also known as holocarboxylase synthase in mammals, to form an active holocarboxylase. After degradation of the biotinylated carboxylase into biocytin, it is further degraded by biotinidase to release free biotin, which is recycled in holocarboxylase synthesis. Biotin is catabolized by beta-oxidation of the valeric acid side chain or oxidation of sulfur in the heterocyclic ring.

Modules complete in this genome
- Biotin biosynthesis, pimeloyl-ACP/CoA => biotin (M00123)
- Pimeloyl-ACP biosynthesis, BioC-BioH pathway, malonyl-ACP => pimeloyl-ACP (M00572)
